Generic genome-scale metabolic model of Homo sapiens (QuantitativeBiology/ai-hackathon-humangem): Biopterin metabolism
Organism: Homo sapiens
27 reactions and 12 genes.

reaction | equation | compartment | EC | gene rule | PMID
GTP 7,8-8,9-dihydrolase | GTP + H2O → 6-[(1S,2R)-1,2-dihydroxy-3-triphosphooxypropyl]-7,8-dihydropterin + formate + H+ | cytosol | 3.5.4.16 | GCH1 | 10727395
6-pyruvoyltetrahydropterin synthase | 6-[(1S,2R)-1,2-dihydroxy-3-triphosphooxypropyl]-7,8-dihydropterin → 6-pyruvoyltetrahydropterin + triphosphate | cytosol | 4.2.3.12 | PTS | 7493990
tetrahydrobiopterin:NADP+ oxidoreductase (6-pyruvoyltetrahydropterin-forming) | 6-pyruvoyltetrahydropterin + 2 H+ + 2 NADPH ⇌ 2 NADP+ + tetrahydrobiopterin | cytosol | 1.1.1.153 | SPR | -
L-Tryptophan, Tetrahydrobiopterin:Oxygen Oxidoreductase (5-Hydroxylating) | O2 + tetrahydrobiopterin + tryptophan → 5-hydroxy-L-tryptophan + dihydrobiopterin + H2O | cytosol | 1.14.16.4 | TPH1 or TPH2 | -
5,6,7,8-tetrahydrobiopterin:NADP+ oxidoreductase | dihydrobiopterin + H+ + NADPH ⇌ NADP+ + tetrahydrobiopterin | cytosol | 1.5.1.34 | QDPR | 7317032
5-methyl-THF to 5,10-methylene-THF conversion | 5-methyl-THF + dihydrobiopterin → 5,10-methylene-THF + H+ + tetrahydrobiopterin | cytosol | - | - | -
6-Lactoyl-5,6,7,8-tetrahydropterin:NADP+ 2'-oxidoreductase | 6-pyruvoyltetrahydropterin + H+ + NADPH → 6-lactoyl-5,6,7,8-tetrahydropterin + NADP+ | cytosol | 1.1.1.153, 1.1.1.220 | SPR | 1883349, 2511841
tetrahydrobiopterin:NADP+ oxidoreductase | 6-lactoyl-5,6,7,8-tetrahydropterin + H+ + NADPH → NADP+ + tetrahydrobiopterin | cytosol | 1.1.1.153 | SPR | 1883349
7,8-dihydroneopterin-3'-triphosphate phosphohydrolase (alkaline optimum) | 6-[(1S,2R)-1,2-dihydroxy-3-triphosphooxypropyl]-7,8-dihydropterin + 3 H2O → dihydroneopterin + 2 H+ + 3 Pi | cytosol | 3.1.3.1 | ALPL or ALPP or ALPG or ALPI | 1730777
GTP cyclohydrolase | 2,5-diamino-6-(5-triphosphoryl-3,4-trihydroxy-2-oxopentyl)-amino-4-oxopyrimidine ⇌ 6-[(1S,2R)-1,2-dihydroxy-3-triphosphooxypropyl]-7,8-dihydropterin + H2O | cytosol | 3.5.4.16 | GCH1 | 10727395
formamidopyrimidine nucleoside triphosphate amidohydrolase | 2,5-diaminopyrimidine nucleoside triphosphate + formate + H+ ⇌ formamidopyrimidine nucleoside triphosphate + H2O | cytosol | 3.5.4.16 | GCH1 | 10727395
GTP 7,8-8,9-dihydrolase | GTP + H2O → 6-[(1S,2R)-1,2-dihydroxy-3-triphosphooxypropyl]-7,8-dihydropterin + formate + H+ | nucleus | 3.5.4.16 | GCH1 | 10727395
GTP cyclohydrolase | 2,5-diamino-6-(5-triphosphoryl-3,4-trihydroxy-2-oxopentyl)-amino-4-oxopyrimidine ⇌ 6-[(1S,2R)-1,2-dihydroxy-3-triphosphooxypropyl]-7,8-dihydropterin + H2O | nucleus | 3.5.4.16 | GCH1 | 10727395
6-pyruvoyltetrahydropterin synthase | 6-[(1S,2R)-1,2-dihydroxy-3-triphosphooxypropyl]-7,8-dihydropterin → 6-pyruvoyltetrahydropterin + triphosphate | nucleus | 4.2.3.12 | - | -
tetrahydrobiopterin:NADP+ oxidoreductase (6-pyruvoyltetrahydropterin-forming) | 6-pyruvoyltetrahydropterin + 2 H+ + 2 NADPH → 2 NADP+ + tetrahydrobiopterin | nucleus | 1.1.1.153 | SPR | -
formamidopyrimidine nucleoside triphosphate amidohydrolase | 2,5-diaminopyrimidine nucleoside triphosphate + formate + H+ ⇌ formamidopyrimidine nucleoside triphosphate + H2O | nucleus | 3.5.4.16 | GCH1 | 10727395
GTP 8,9-hydrolase | GTP + H2O → formamidopyrimidine nucleoside triphosphate | cytosol | 3.5.4.16 | GCH1 | 10727395
GTP 8,9-hydrolase | GTP + H2O → formamidopyrimidine nucleoside triphosphate | nucleus | 3.5.4.16 | GCH1 | 10727395
4a-hydroxytetrahydrobiopterin dehydratase (4alpha-hydroxytetrahydrobiopterin) | 4alpha-hydroxytetrahydrobiopterin ⇌ H2O + O2-4a-cyclic-tetrahydrobiopterin | cytosol | 4.2.1.96 | PCBD2 or PCBD1 | 10727395, 8921004, 10727395, 10727395, 10727395
4a-hydroxytetrahydrobiopterin dehydratase (O2-4a-cyclic-tetrahydrobiopterin) | O2-4a-cyclic-tetrahydrobiopterin ⇌ quinonoid dihydrobiopterin | cytosol | 4.2.1.96 | PCBD2 or PCBD1 | -
4a-hydroxytetrahydrobiopterin hydro-lyase | 4alpha-hydroxytetrahydrobiopterin ⇌ H2O + quinonoid dihydrobiopterin | cytosol | 4.2.1.96 | PCBD2 or PCBD1 | 1988938, 1355046, 10727395
4a-hydroxytetrahydrobiopterin dehydratase (4alpha-hydroxytetrahydrobiopterin) | 4alpha-hydroxytetrahydrobiopterin ⇌ H2O + O2-4a-cyclic-tetrahydrobiopterin | nucleus | 4.2.1.96 | PCBD2 or PCBD1 | 10727395, 8921004, 10727395, 10727395, 10727395
4a-hydroxytetrahydrobiopterin dehydratase (O2-4a-cyclic-tetrahydrobiopterin) | O2-4a-cyclic-tetrahydrobiopterin ⇌ quinonoid dihydrobiopterin | nucleus | 4.2.1.96 | PCBD2 or PCBD1 | 8921004
4a-hydroxytetrahydrobiopterin hydro-lyase | 4alpha-hydroxytetrahydrobiopterin ⇌ H2O + quinonoid dihydrobiopterin | nucleus | 4.2.1.96 | PCBD2 or PCBD1 | 1988938, 1355046, 10727395
2,5-diaminopyrimidine nucleoside triphosphate mutase | 2,5-diamino-6-(5-triphosphoryl-3,4-trihydroxy-2-oxopentyl)-amino-4-oxopyrimidine ⇌ 2,5-diaminopyrimidine nucleoside triphosphate | cytosol | 3.5.4.16 | GCH1 | 10727395
2,5-diaminopyrimidine nucleoside triphosphate mutase | 2,5-diamino-6-(5-triphosphoryl-3,4-trihydroxy-2-oxopentyl)-amino-4-oxopyrimidine ⇌ 2,5-diaminopyrimidine nucleoside triphosphate | nucleus | 3.5.4.16 | GCH1 | 10727395
4a-hydroxytetrahydrobiopterin hydro-lyase | 4alpha-hydroxytetrahydrobiopterin → dihydrobiopterin + H2O | cytosol | 4.2.1.96 | PCBD2 or PCBD1 | -